1496.6005.PATRIC.KEGGprot.bhi (csbl/cdifficile_diet_interactions): Transport
Organism: an organism or community that the file does not name
43 reactions.
The model file names no subsystems; reactions are grouped by the subsystem or pathway that their identifiers have in BiGG, VMH, KEGG or MetaCyc, so a group may be only a fragment of its pathway.

- 2 H+ [extracellular] + 2 L-Histidine [extracellular] ⇌ 2 H+ [cytosol] + 2 L-Histidine [cytosol]. Cotransport of L-histidine and H+, no gene assigned.
- Sulfite [extracellular] + H+ [extracellular] ⇌ H+ [cytosol] + Sulfite [cytosol]. sulfate transport exchange via proton symport, no gene assigned.
- Trithionate [extracellular] + Menaquinol 8 [extracellular] ⇌ Sulfite [cytosol] + H2S2O3 [cytosol] + Menaquinone 8 [cytosol]. Trithionate Reductase, no gene assigned.
- Pyridoxol [extracellular] + H2O [cytosol] + ATP [cytosol] → ADP [cytosol] + Phosphate [cytosol] + H+ [cytosol] + Pyridoxol [cytosol]. Pyridoxine active transporter, no gene assigned.
- L-Valine [extracellular] ⇌ L-Valine [cytosol]. Trans-Rxnbwi-115362.Ce.Maizeexp.Val_Val, no gene assigned.
- 4 H+ [extracellular] ⇌ 4 H+ [cytosol]. RXN0-5267.cp, no gene assigned.
- Nitrite [extracellular] + 3 Menaquinol 8 [extracellular] + H+ [extracellular] → 3 Menaquinone 8 [cytosol] + 2 H2O [cytosol] + NH3 [cytosol]. nitrite Reductase (Menaquinole-8, periplasm), no gene assigned.
- 3 H+ [extracellular] + 2 Na+ [extracellular] ⇌ 2 Na+ [cytosol] + 3 H+ [cytosol]. sodium proton antiporter (H:NA is 1.5), no gene assigned.
- L-Proline [extracellular] + L-Glutamate [extracellular] ⇌ L-Glutamate [cytosol] + L-Proline [cytosol]. -, no gene assigned.
- 2 L-Glutamate [extracellular] + 2 H+ [extracellular] ⇌ 2 L-Glutamate [cytosol] + 2 H+ [cytosol]. Cotransport of L-glutamate and H+, no gene assigned.
- L-Glutamate [extracellular] + L-Aspartate [extracellular] ⇌ L-Glutamate [cytosol] + L-Aspartate [cytosol]. Aspartate-glutamate transporter, no gene assigned.
- Mn2+ [extracellular] ⇌ Mn2+ [cytosol]. manganese transport in via permease (no H+), no gene assigned.
- L-Tryptophan [extracellular] ⇌ L-Tryptophan [cytosol]. tryptophan uptake, no gene assigned.
- 2 L-Methionine [extracellular] + 2 H+ [extracellular] ⇌ 2 L-Methionine [cytosol] + 2 H+ [cytosol]. Cotransport of L-methionine and H+, no gene assigned.
- Mg [extracellular] ⇌ Mg [cytosol]. magnesium transport in/out via permease (no H+) (EC 1.A.35.-.-), no gene assigned.
- Folate [extracellular] ⇌ Folate [cytosol]. Folate Transport (Plasma Membrane), no gene assigned.
- Cytosine [extracellular] ⇌ Cytosine [cytosol]. cytosine transport via diffusion (extracellular to periplasm), no gene assigned.
- 2 H+ [extracellular] + 2 L-Leucine [extracellular] ⇌ 2 L-Leucine [cytosol] + 2 H+ [cytosol]. Cotransport of L-leucine and H+, no gene assigned.
- L-Tyrosine [extracellular] ⇌ L-Tyrosine [cytosol]. L-tyrosine transport via diffusion (extracellular to periplasm), no gene assigned.
- D-glucose-6-phosphate [extracellular] + H+ [extracellular] ⇌ H+ [cytosol] + D-glucose-6-phosphate [cytosol]. D-Glucose 6-phosphate transport via proton symport, no gene assigned.
- 2 Phosphate [extracellular] + D-glucose-6-phosphate [extracellular] ⇌ 2 Phosphate [cytosol] + D-glucose-6-phosphate [cytosol]. Glucose-6-phosphate transport via phosphate antiport, no gene assigned.
- Sucrose [extracellular] ⇌ Sucrose [cytosol]. sucrose transport transport via diffusion (extracellular to periplasm), no gene assigned.
- HYXN [extracellular] ⇌ HYXN [cytosol]. Hypoxanthine transport via diffusion (extracellular to periplasm), no gene assigned.
- Ca2+ [extracellular] ⇌ Ca2+ [cytosol]. calcium (Ca+2) transport via diffusion (extracellular to periplasm), no gene assigned.
- 2 Cl- [extracellular] + H+ [extracellular] ⇌ H+ [cytosol] + 2 Cl- [cytosol]. Chloride/Proton Antiport, no gene assigned.
- L-Lysine [extracellular] ⇌ L-Lysine [cytosol]. L-lysine transport via diffusion (extracellular to periplasm), no gene assigned.
- PAN [extracellular] ⇌ PAN [cytosol]. Pantothenate transport via diffusion (extracellular to periplasm), no gene assigned.
- L-Arginine [extracellular] ⇌ L-Arginine [cytosol]. L-arginine transport via diffusion, no gene assigned.
- L-Arginine [extracellular] + L-Glutamine [extracellular] ⇌ L-Arginine [cytosol] + L-Glutamine [cytosol]. sodium independent glutamine/arginine exchange, no gene assigned.
- Riboflavin [extracellular] ⇌ Riboflavin [cytosol]. Riboflavin permease, no gene assigned.
- Co2+ [extracellular] ⇌ Co2+ [cytosol]. cobalt (Co+2) transport via diffusion (extracellular to periplasm), no gene assigned.
- 2 L-Phenylalanine [extracellular] + 2 H+ [extracellular] ⇌ 2 L-Phenylalanine [cytosol] + 2 H+ [cytosol]. Cotransport of L-phenylalanine and H+, no gene assigned.
- BIOT [extracellular] ⇌ BIOT [cytosol]. TRANS-RXN0-240.cp, no gene assigned.
- Nicotinamide [extracellular] ⇌ Nicotinamide [cytosol]. Nicotinamide acid uptake, no gene assigned.
- L-Isoleucine [extracellular] ⇌ L-Isoleucine [cytosol]. L-isoleucine transport via diffusion (extracellular to periplasm), no gene assigned.
- 2 L-Alanine [extracellular] + 2 H+ [extracellular] ⇌ 2 L-Alanine [cytosol] + 2 H+ [cytosol]. Cotransport of L-alanine and H+, no gene assigned.
- L-Threonine [extracellular] + Na+ [extracellular] ⇌ L-Threonine [cytosol] + Na+ [cytosol]. L-threonine  via sodium symport (periplasm), no gene assigned.
- 2 Glycine [extracellular] + 2 H+ [extracellular] ⇌ 2 Glycine [cytosol] + 2 H+ [cytosol]. Cotransport of L-glycine and H+, no gene assigned.
- 2 L-Serine [extracellular] + 2 H+ [extracellular] ⇌ 2 L-Serine [cytosol] + 2 H+ [cytosol]. Cotransport of L-serine and H+, no gene assigned.
- L-Asparagine [extracellular] ⇌ L-Asparagine [cytosol]. Trans-Rxnbwi-115362.Ce.Maizeexp.Asn_Asn, no gene assigned.
- 2 H+ [extracellular] + 2 L-Cysteine [extracellular] ⇌ 2 H+ [cytosol] + 2 L-Cysteine [cytosol]. Cotransport of L-cysteine and H+, no gene assigned.
- D-Glucose [extracellular] + H2O [extracellular] + ATP [cytosol] → ADP [cytosol] + Phosphate [cytosol] + D-Glucose [cytosol] + H+ [cytosol]. D-Glucose-ABC transport (EC 7.5.2.-), no gene assigned.
- H+ [extracellular] + Nitrate [extracellular] + Menaquinol 8 [extracellular] → H2O [cytosol] + Nitrite [cytosol] + Menaquinone 8 [cytosol]. Nitrate reductase (Menaquinol-8) (periplasm) (EC 1.7.99.4), no gene assigned.